One subsystem of AGORA 1.03 Micromonospora aurantiaca ATCC 27029, a genome-scale metabolic model of Micromonospora aurantiaca ATCC 27029: 6 reactions and 7 genes.

1. nitric oxide dioxygenase, EC 1.14.12.17
   NADH + 2 Nitric oxide + 2 O2 -> H+ + NAD+ + 2 Nitrate  (cytosol)
   Genes: g.2745.peg.5738 or g.2745.peg.1581

2. Nitrate reductase (Ubiquinol-8)
   2 H+ [cytosol] + Nitrate [cytosol] + Ubiquinol-8 [cytosol] -> H2O [cytosol] + 2 H+ [extracellular space] + Nitrite [cytosol] + Ubiquinone-8 [cytosol]
   Genes: 644283.3.peg.4857 and 644283.3.peg.4858 and 644283.3.peg.4859 and 644283.3.peg.4860

3. Nitrate reductase (Menaquinol-8)
   2 H+ [cytosol] + Menaquinol 8 [cytosol] + Nitrate [cytosol] -> H2O [cytosol] + 2 H+ [extracellular space] + Menaquinone 8 [cytosol] + Nitrite [cytosol]
   Genes: 644283.3.peg.4857 and 644283.3.peg.4858 and 644283.3.peg.4859 and 644283.3.peg.4860

4. nitrate reductase NADH
   H+ + NADH + Nitrate -> H2O + NAD+ + Nitrite  (cytosol)
   Genes: 644283.3.peg.3267

5. nitrate reductase NADPH
   H+ + NADPH + Nitrate -> H2O + NADP+ + Nitrite  (cytosol)
   Genes: 644283.3.peg.3267

6. nitric oxide dioxygenase, EC 1.14.12.17
   NADPH + 2 Nitric oxide + 2 O2 -> H+ + NADP+ + 2 Nitrate  (cytosol)
   Genes: g.2745.peg.1581 or g.2745.peg.5738

Genes: 644283.3.peg.4857, 644283.3.peg.4858, 644283.3.peg.4859, 644283.3.peg.4860, g.2745.peg.5738, g.2745.peg.1581, 644283.3.peg.3267

Subsystem: Nitrogen metabolism